Folate cytosolic in Homo sapiens
Subsystem of S1SBMLmodel (Benjamin-Reyes-S/MitoCore-curation-workflow), a genome-scale metabolic model of Homo sapiens. It holds 12 reactions and 5 genes.

1. FOLR2 Folate + NADPH + H+ --> Dihydrofolate + NADP+, EC 1.5.1.3
   NADPH [cytosol] + Folate [cytosol] + 0.000253043 prot_pool pseudometabolite for unmeasured proteins [autoPACMEN] -> NADP [cytosol] + Dihydrofolate [cytosol]
   Genes: DHFR Closed in the default model.

2. DHFR Dihydrofolate + NADPH + H+ --> Tetrahydrofolate + NADP+, EC 1.5.1.3
   H [cytosol] + NADPH [cytosol] + Dihydrofolate [cytosol] + 0.0018918 prot_pool pseudometabolite for unmeasured proteins [autoPACMEN] -> NADP [cytosol] + Tetrahydrofolate [cytosol]
   Genes: DHFR Closed in the default model.

3. FTHFL Tetrahydrofolate + Formate + ATP --> ADP + Orthophosphate + 10-Formyltetrahydrofolate, EC 6.3.4.3
   ATP [cytosol] + Tetrahydrofolate [cytosol] + Formate [cytosol] + 4.56871e-05 Pseudo-metabolite of protein ENSG00000100714 [sMOMENT] + 0.00463866 prot_pool pseudometabolite for unmeasured proteins [autoPACMEN] -> 10-Formyltetrahydrofolate [cytosol] + ADP [cytosol] + Orthophosphate [cytosol]
   Genes: MTHFD1

4. FTHFDH 10-Formyltetrahydrofolate + NADP+ + H2O --> Tetrahydrofolate + CO2 + NADPH + H+, EC 1.5.1.6
   10-Formyltetrahydrofolate [cytosol] + H2O [cytosol] + NADP [cytosol] + 0.0283893 prot_pool pseudometabolite for unmeasured proteins [autoPACMEN] -> H [cytosol] + NADPH [cytosol] + CO2 [cytosol] + Tetrahydrofolate [cytosol]
   Genes: ALDH1L1

5. MTHFC 5,10-Methenyltetrahydrofolate + H2O --> 10-Formyltetrahydrofolate + H+, EC 3.5.4.9
   10-Formyltetrahydrofolate [cytosol] + H [cytosol] + 0.000110859 prot_pool pseudometabolite for unmeasured proteins [autoPACMEN] -> H2O [cytosol] + 5,10-Methenyltetrahydrofolate [cytosol] + arm reaction metabolite for splitting of MTHFC [sMOMENT]
   Genes: MTHFD2L

6. FTCD 5-Formiminotetrahydrofolate + H+ --> 5,10-Methenyltetrahydrofolate + Ammonia, EC 4.3.1.4
   Ammonia + 5,10-Methenyltetrahydrofolate -> 2 H + 5-Formiminotetrahydrofolate  (cytosol)
   Genes: FTCD

7. FTCD 5-Formiminotetrahydrofolate + H+ --> 5,10-Methenyltetrahydrofolate + Ammonia, EC 4.3.1.4
   2 H + 5-Formiminotetrahydrofolate -> Ammonia + 5,10-Methenyltetrahydrofolate  (cytosol)
   Genes: FTCD

8. MTHFD 5,10-Methylenetetrahydrofolate + NADP+ --> 5,10-Methenyltetrahydrofolate + NADPH, EC 1.5.1.5
   NADPH [cytosol] + 5,10-Methenyltetrahydrofolate [cytosol] + 1.98413e-05 Pseudo-metabolite of protein ENSG00000100714 [sMOMENT] + 0.0020145 prot_pool pseudometabolite for unmeasured proteins [autoPACMEN] -> NADP [cytosol] + 5,10-Methylenetetrahydrofolate [cytosol]
   Genes: MTHFD1

9. MTHFD 5,10-Methylenetetrahydrofolate + NADP+ --> 5,10-Methenyltetrahydrofolate + NADPH, EC 1.5.1.5
   NADP [cytosol] + 5,10-Methylenetetrahydrofolate [cytosol] + 1.98413e-05 Pseudo-metabolite of protein ENSG00000100714 [sMOMENT] + 0.0020145 prot_pool pseudometabolite for unmeasured proteins [autoPACMEN] -> NADPH [cytosol] + 5,10-Methenyltetrahydrofolate [cytosol]
   Genes: MTHFD1

10. MTHFC 5,10-Methenyltetrahydrofolate + H2O --> 10-Formyltetrahydrofolate + H+, EC 3.5.4.9
   H2O [cytosol] + 5,10-Methenyltetrahydrofolate [cytosol] + 0.000110859 prot_pool pseudometabolite for unmeasured proteins [autoPACMEN] -> 10-Formyltetrahydrofolate [cytosol] + H [cytosol] + arm reaction metabolite for splitting of MTHFC forward [sMOMENT]
   Genes: MTHFD2L

11. MTHFC 5,10-Methenyltetrahydrofolate + H2O --> 10-Formyltetrahydrofolate + H+, EC 3.5.4.9
   10-Formyltetrahydrofolate [cytosol] + H [cytosol] + 2.97089e-06 Pseudo-metabolite of protein ENSG00000100714 [sMOMENT] + 0.000301637 prot_pool pseudometabolite for unmeasured proteins [autoPACMEN] -> H2O [cytosol] + 5,10-Methenyltetrahydrofolate [cytosol] + arm reaction metabolite for splitting of MTHFC [sMOMENT]
   Genes: MTHFD1

12. MTHFC 5,10-Methenyltetrahydrofolate + H2O --> 10-Formyltetrahydrofolate + H+, EC 3.5.4.9
   H2O [cytosol] + 5,10-Methenyltetrahydrofolate [cytosol] + 2.97089e-06 Pseudo-metabolite of protein ENSG00000100714 [sMOMENT] + 0.000301637 prot_pool pseudometabolite for unmeasured proteins [autoPACMEN] -> 10-Formyltetrahydrofolate [cytosol] + H [cytosol] + arm reaction metabolite for splitting of MTHFC forward [sMOMENT]
   Genes: MTHFD1